NparisiiERTm3 (maureencarey/paradigm): Folate biosynthesis
Organism: an organism or community that the file does not name
3 reactions and 1 gene.
The model file names no subsystems; reactions are grouped by the subsystem or pathway that their identifiers have in BiGG, VMH, KEGG or MetaCyc, so a group may be only a fragment of its pathway.

1. Dihydrofolate:NAD+ oxidoreductase, EC 1.5.1.3
   Folate + H+ + NADH -> 7,8-Dihydrofolate + NAD+  (cytosol)
   Genes: NEQG_00636-t26_1-p1
   KEGG R02235; MetaNetX MNXR97399

2. 5,6,7,8-Tetrahydrofolate:NAD+ oxidoreductase, EC 1.5.1.3
   Folate + 2 H+ + 2 NADH -> 2 NAD+ + 5,6,7,8-Tetrahydrofolate  (cytosol)
   Genes: NEQG_00636-t26_1-p1
   KEGG R00937; MetaNetX MNXR104809

3. 5,6,7,8-Tetrahydrofolate:NADP+ oxidoreductase, EC 1.5.1.3
   Folate + 2 H+ + 2 NADPH -> 2 NADP+ + 5,6,7,8-Tetrahydrofolate  (cytosol)
   Genes: NEQG_00636-t26_1-p1
   KEGG R00940; MetaNetX MNXR104810